Pathway: Phosphotransferase system (PTS) - Legionella pneumophila Lens (serogroup 1)
KEGG pathway lpf02060
Organism: Legionella pneumophila Lens (serogroup 1) (Prokaryotes > Bacteria > other Gammaproteobacteria > Legionella)
The steps and any description are KEGG's general ones. This genome's genes are matched to them by orthology.
Class: Environmental Information Processing > Membrane transport

Interactions and regulation (reference wiring, genes placed by orthology)
* Key: -> activation, -| inhibition, => induced expression, =| repressed expression, --- binding, -+- dissociation, ..> indirect effect, -/- lost interaction, ... state change.
* ptsP -> lpl0516 [ptsO] (phosphorylation)

Genes
* ptsP (lpl2784): phosphoenolpyruvate-protein phosphotransferase PtsP [K08484; EC 2.7.3.9]
* lpl0516: hypothetical protein [K08485]
